A KEGG organism pathway
Organism: Brevundimonas sp. GW460-12-10-14-LB2 (Prokaryotes > Bacteria > Alphaproteobacteria > Brevundimonas)
Genes are placed on KEGG's reference pathway by orthology. The organism may not use every step.

## Reaction sequence 1 (genes listed for only part of it)
1) Tetrahydrofolate <=> 5,10-Methylenetetrahydrofolate. 5,10-Methylenetetrahydrofolate + Glycine + H2O <=> Tetrahydrofolate + L-Serine (R00945, EC 2.1.2.1). Catalysed by glycine hydroxymethyltransferase: glyA (A4249_06045).
2) 5,10-Methylenetetrahydrofolate <=> 5,10-Methenyltetrahydrofolate. 5,10-Methylenetetrahydrofolate + NADP+ <=> 5,10-Methenyltetrahydrofolate + NADPH (R01220, EC 1.5.1.5). Catalysed by methylenetetrahydrofolate dehydrogenase (NADP+) / methenyltetrahydrofolate cyclohydrolase: A4249_06650.
3) 5,10-Methenyltetrahydrofolate <=> 10-Formyltetrahydrofolate. 5,10-Methenyltetrahydrofolate + H2O <=> 10-Formyltetrahydrofolate + H+ (R01655, EC 3.5.4.9). Catalysed by methylenetetrahydrofolate dehydrogenase (NADP+) / methenyltetrahydrofolate cyclohydrolase: A4249_06650.
4) 10-Formyltetrahydrofolate <=> Tetrahydrofolate. Reaction R00943. No gene is listed for this step.

## Further reactions
- 5-Methyltetrahydrofolate <=> Tetrahydrofolate. 5-Methyltetrahydrofolate + L-Homocysteine <=> Tetrahydrofolate + L-Methionine (R00946, EC 2.1.1.13). Catalysed by 5-methyltetrahydrofolate--homocysteine methyltransferase: A4249_07935, A4249_07940.
- Tetrahydrofolate <=> 5,10-Methylenetetrahydrofolate. [Protein]-S8-aminomethyldihydrolipoyllysine + Tetrahydrofolate <=> Dihydrolipoylprotein + 5,10-Methylenetetrahydrofolate + Ammonia (R04125, EC 2.1.2.10). Catalysed by glycine cleavage system T protein (aminomethyltransferase): gcvT (A4249_09330).
- 5,10-Methylenetetrahydrofolate <=> Dihydrofolate. dUMP + 5,10-Methylenetetrahydrofolate <=> Dihydrofolate + dTMP (R02101, EC 2.1.1.45). Catalysed by thymidylate synthase: A4249_05075.
- Dihydrofolate <=> Tetrahydrofolate. Tetrahydrofolate + NAD+ <=> Dihydrofolate + NADH + H+ (R00936, EC 1.5.1.3). Catalysed by dihydrofolate reductase: A4249_05055.
- Dihydrofolate <=> Tetrahydrofolate. Tetrahydrofolate + NADP+ <=> Dihydrofolate + NADPH + H+ (R00939, EC 1.5.1.3). Catalysed by dihydrofolate reductase: A4249_05055.
- 5,10-Methylenetetrahydrofolate => 5-Methyltetrahydrofolate. 5-Methyltetrahydrofolate + NAD+ <=> 5,10-Methylenetetrahydrofolate + NADH + H+ (R07168, EC 1.5.1.54). Catalysed by methylenetetrahydrofolate reductase (NADH): A4249_07930.
- 5,10-Methenyltetrahydrofolate => Folinic acid. Folinic acid <=> 5,10-Methenyltetrahydrofolate + H2O (R02300, EC 2.1.2.10). Catalysed by glycine cleavage system T protein (aminomethyltransferase): gcvT.
- Folinic acid => 5,10-Methenyltetrahydrofolate. ATP + Folinic acid + H+ <=> ADP + Orthophosphate + 5,10-Methenyltetrahydrofolate (R02301, EC 6.3.3.2). Catalysed by 5-formyltetrahydrofolate cyclo-ligase: A4249_00800.
- 5,10-Methenyltetrahydrofolate => Tetrahydrofolate. 5'-Phosphoribosylglycinamide + 5,10-Methenyltetrahydrofolate + H2O <=> 5'-Phosphoribosyl-N-formylglycinamide + Tetrahydrofolate (R04326, EC 2.1.2.2). Catalysed by phosphoribosylglycinamide formyltransferase 1: A4249_08225.
- 10-Formyltetrahydrofolate => Tetrahydrofolate. L-Methionyl-tRNA + 10-Formyltetrahydrofolate <=> Tetrahydrofolate + N-Formylmethionyl-tRNA (R03940, EC 2.1.2.9). Catalysed by methionyl-tRNA formyltransferase: A4249_12340.
- 10-Formyltetrahydrofolate <=> Tetrahydrofolate. 10-Formyltetrahydrofolate + 5'-Phosphoribosylglycinamide <=> Tetrahydrofolate + 5'-Phosphoribosyl-N-formylglycinamide (R04325, EC 2.1.2.2). Catalysed by phosphoribosylglycinamide formyltransferase 1: A4249_08225.
- 10-Formyltetrahydrofolate <=> Tetrahydrofolate. 10-Formyltetrahydrofolate + 1-(5'-Phosphoribosyl)-5-amino-4-imidazolecarboxamide <=> Tetrahydrofolate + 1-(5'-Phosphoribosyl)-5-formamido-4-imidazolecarboxamide (R04560, EC 2.1.2.3). Catalysed by phosphoribosylaminoimidazolecarboxamide formyltransferase / IMP cyclohydrolase: purH (A4249_13155).
- Folate => Tetrahydrofolate. Tetrahydrofolate + 2 NAD+ <=> Folate + 2 NADH + 2 H+ (R00937, EC 1.5.1.3). Catalysed by dihydrofolate reductase: A4249_05055.
- Folate => Tetrahydrofolate. Tetrahydrofolate + 2 NADP+ <=> Folate + 2 NADPH + 2 H+ (R00940, EC 1.5.1.3). Catalysed by dihydrofolate reductase: A4249_05055.
- Folate <=> Dihydrofolate. Dihydrofolate + NAD+ <=> Folate + NADH + H+ (R02235, EC 1.5.1.3). Catalysed by dihydrofolate reductase: A4249_05055.
- Folate <=> Dihydrofolate. Dihydrofolate + NADP+ <=> Folate + NADPH + H+ (R02236, EC 1.5.1.3). Catalysed by dihydrofolate reductase: A4249_05055.

This pathway is One carbon pool by folate - Brevundimonas sp. GW460-12-10-14-LB2.
KEGG pathway brg00670
Class: Metabolism > Metabolism of cofactors and vitamins

## Modules complete in this genome
- Methionine degradation (M00035)
- Cysteine biosynthesis, homocysteine + serine => cysteine (M00338)
- Glycine cleavage system (M00621)
